One subsystem of output_pathwaytools_IAI1 (PaulineGHG/aucomana), a genome-scale metabolic model of an organism or community that the file does not name: 3 reactions and 3 genes.

- a [pyruvate dehydrogenase E2 protein] N6-dihydrolipoyl-L-lysine + NAD+ → a [pyruvate dehydrogenase E2 protein] N6-lipoyl-L-lysine + NADH + H+ in the cytosol. pyruvate dehydrogenase, dihydrolipoyltransacetylase, encoded by (ECIAI1_0112) or (ECIAI1_0113) or (ECIAI1_0114).
- pyruvate + a [pyruvate dehydrogenase E2 protein] N6-lipoyl-L-lysine + H+ → a [pyruvate dehydrogenase E2 protein] N6-S-acetyldihydrolipoyl-L-lysine + CO2 in the cytosol. pyruvate dehydrogenase, d, encoded by (ECIAI1_0112) or (ECIAI1_0113).
- CoA + a [pyruvate dehydrogenase E2 protein] N6-S-acetyldihydrolipoyl-L-lysine → acetyl-CoA + a [pyruvate dehydrogenase E2 protein] N6-dihydrolipoyl-L-lysine in the cytosol. pyruvate dehydrogenase, d, encoded by (ECIAI1_0112) or (ECIAI1_0113).

Genes: ECIAI1_0112, ECIAI1_0113, ECIAI1_0114

Subsystem: pyruvate decarboxylation to acetyl CoA